One subsystem of Model Exported from COBRA Toolbox (emilpaulitz/PCM), a genome-scale metabolic model of Arabidopsis thaliana: 9 reactions and 12 genes.

reaction | equation | compartment | EC | gene rule | PMID
1-deoxy-D-xylulose-5-phosphate_isomeroreductase | NADP+ + 2-C-Methyl-D-erythritol_4-phosphate ⇌ NADPH + H+, proton + 1-Deoxy-D-xylulose_5-phosphate | chloroplast | 1.1.1.267 | KIW84_041834 or KIW84_046107 | -
isopentenyl-diphosphate:ferredoxin oxidoreductase | 2 H+, proton + 2 Reduced ferredoxin + [PR0101] 1-Hydroxy-2-methyl-2-butenyl_4-diphosphate → H2O, water + [PR0101] Isopentenyl_diphosphate + 2 Oxidized ferredoxin | chloroplast | 1.17.7.4 | KIW84_074348 or lcl_JAMSHJ010000007.1_prot_KAI5388635.1_6231 | -
isopentenyl-diphosphate Delta3-Delta2-isomerase | [PR0101] Isopentenyl_diphosphate ⇌ Dimethylallyl_diphosphate | chloroplast | 5.3.3.2 | KIW84_033422 | -
dimethylallyl diphosphate:ferredoxin oxidoreductase | 2 H+, proton + 2 Reduced ferredoxin + [PR0101] 1-Hydroxy-2-methyl-2-butenyl_4-diphosphate → H2O, water + 2 Oxidized ferredoxin + Dimethylallyl_diphosphate | chloroplast | 1.17.7.4 | KIW84_074348 or lcl_JAMSHJ010000007.1_prot_KAI5388635.1_6231 | -
1-deoxy-D-xylulose-5-phosphate_synthase | Pyruvate + H+, proton + Glyceraldehyde 3-phosphate → CO2, carbon dioxide + 1-Deoxy-D-xylulose_5-phosphate | chloroplast | 2.2.1.7 | KIW84_041058 or KIW84_043484 or lcl_JAMSHJ010000004.1_prot_KAI5415873.1_1549 or lcl_JAMSHJ010000004.1_prot_KAI5415874.1_1550 | -
2-C-methyl-D-erythritol 4-phosphate cytidylyltransferase | Cytidine triphosphate + H+, proton + 2-C-Methyl-D-erythritol_4-phosphate ⇌ Diphosphate, Pyrophosphate + 4-Cytidine_5-diphospho-2-C-methyl-D-erythritol | chloroplast | 2.7.7.60 | - | -
CDP-ME_kinase | Adenosine 5-triphosphate + 4-Cytidine_5-diphospho-2-C-methyl-D-erythritol → Adenosine 5-diphosphate + H+, proton + 2-Phospho-4-cytidine_5-diphospho-2-C-methyl-D-erythritol | chloroplast | 2.7.1.148 | KIW84_055507 | -
(E)-4-hydroxy-3-methylbut-2-enyl-diphosphate synthase | H+, proton + 2 Reduced ferredoxin + 2-C-Methyl-D-erythritol 2 4-cyclodiphosphate → H2O, water + 2 Oxidized ferredoxin + [PR0101] 1-Hydroxy-2-methyl-2-butenyl_4-diphosphate | chloroplast | 1.17.7.1 | lcl_JAMSHJ010000005.1_prot_KAI5413190.1_10983 | -
2-Phospho-4-(cytidine 5'-diphospho)-2-C-methyl-D-erythritol CMP-lyase (cyclizing) | 2-Phospho-4-cytidine_5-diphospho-2-C-methyl-D-erythritol → Cytidine 5-monophosphate + 2-C-Methyl-D-erythritol 2 4-cyclodiphosphate | chloroplast | 4.6.1.12 | KIW84_025372 | -

Subsystem: MetaCyc:methylerythritol phosphate pathway II